Cardiolipin Biosynthesis CL(20:4(5Z,8Z,11Z,14Z)/16:1(9Z)/18:4(6Z,9Z,12Z,15Z)/22:5(4Z,7Z,10Z,13Z,16Z)) (SMP0236476)

Organism: Homo sapiens
Category: Metabolite Pathway / Metabolic

Reactions among these elements
1. Dihydroxyacetone phosphate + NADH => Glycerol 3-phosphate + NAD; catalysed by Glycerol-3-phosphate dehydrogenase [NAD(+)], cytoplasmic (GPD1)
2. Arachidonyl-CoA + Glycerol 3-phosphate => Coenzyme A + LysoPA(20:4(5Z,8Z,11Z,14Z)/0:0); catalysed by Glycerol-3-phosphate acyltransferase (GPAM)
3. LysoPA(20:4(5Z,8Z,11Z,14Z)/0:0) + Palmitoleyl-CoA => PA(20:4(5Z,8Z,11Z,14Z)/16:1(9Z)) + Coenzyme A; catalysed by 1-Acyl-sn-glycerol-3-phosphate acyltransferase epsilon (AGPAT5)
4. Cytidine triphosphate + PA(20:4(5Z,8Z,11Z,14Z)/16:1(9Z)) => Pyrophosphate + CDP-DG(20:4(5Z,8Z,11Z,14Z)/16:1(9Z)); catalysed by Phosphatidate cytidylyltransferase 2 (CDS2)
5. CDP-DG(20:4(5Z,8Z,11Z,14Z)/16:1(9Z)) + Glycerol 3-phosphate => PGP(20:4(5Z,8Z,11Z,14Z)/16:1(9Z)) + Cytidine monophosphate; catalysed by CDP-diacylglycerol--glycerol-3-phosphate 3-phosphatidyltransferase, mitochondrial (PGS1)

Proteins
Glycerol-3-phosphate dehydrogenase [NAD(+)], cytoplasmic (GPD1, P21695); 1-Acyl-sn-glycerol-3-phosphate acyltransferase epsilon (AGPAT5, Q9NUQ2); Phosphatidate cytidylyltransferase 2 (CDS2, O95674); CDP-diacylglycerol--glycerol-3-phosphate 3-phosphatidyltransferase, mitochondrial (PGS1, Q32NB8); Phosphatidylglycerophosphatase and protein-tyrosine phosphatase 1 (PTPMT1, Q8WUK0); Cardiolipin synthase (CRLS1, Q9UJA2); Glycerol-3-phosphate acyltransferase

Genes in the diagram
GPAM

Metabolites
Arachidonyl-CoA; CDP-DG(20:4(5Z,8Z,11Z,14Z)/16:1(9Z)); Coenzyme A; Cytidine monophosphate; Cytidine triphosphate; Dihydroxyacetone phosphate; Glycerol 3-phosphate; Hydrogen Ion; LysoPA(20:4(5Z,8Z,11Z,14Z)/0:0); NAD; NADH; PA(20:4(5Z,8Z,11Z,14Z)/16:1(9Z)); Palmitoleyl-CoA; PG(16:0/16:0); PGP(20:4(5Z,8Z,11Z,14Z)/16:1(9Z)); Phosphate; Pyrophosphate; Water

Summary
Cardiolipin (CL) is an important component of the inner mitochondrial membrane where it constitutes about 20% of the total lipid composition. It is essential for the optimal function of numerous enzymes that are involved in mitochondrial energy metabolism (Wikipedia). Cardiolipin biosynthesis occurs mainly in the mitochondria, but there also exists an alternative synthesis route for CDP-diacylglycerol that takes place in the endoplasmic reticulum. This second route may supplement this pathway. All membrane-localized enzymes are coloured dark green in the image. First, dihydroxyacetone phosphate (or glycerone phosphate) from glycolysis is used by the cytosolic enzyme glycerol-3-phosphate dehydrogenase [NAD(+)] to synthesize sn-glycerol 3-phosphate. Second, the mitochondrial outer membrane enzyme glycerol-3-phosphate acyltransferase esterifies an acyl-group to the sn-1 position of sn-glycerol 3-phosphate to form 1-acyl-sn-glycerol 3-phosphate (lysophosphatidic acid or LPA). Third, the enzyme 1-acyl-sn-glycerol-3-phosphate acyltransferase converts LPA into phosphatidic acid (PA or 1,2-diacyl-sn-glycerol 3-phosphate) by esterifying an acyl-group to the sn-2 position of the glycerol backbone. PA is then transferred to the inner mitochondrial membrane to continue cardiolipin synthesis. Fourth, magnesium-dependent phosphatidate cytidylyltransferase catalyzes the conversion of PA into CDP-diacylglycerol. Fifth, CDP-diacylglycerol--glycerol-3-phosphate 3-phosphatidyltransferase synthesizes phosphatidylglycerophosphate (PGP). Sixth, phosphatidylglycerophosphatase and protein-tyrosine phosphatase dephosphorylates PGP to form phosphatidylglycerol (PG). Last, cardiolipin synthase catalyzes the synthesis of cardiolipin by transferring a phosphatidyl group from a second CDP-diacylglycerol to PG. It requires a divalent metal cation cofactor.

References
PMID 16678169, PMID 21173190, PMID 22409430, PMID 18238778, PMID 24549054, PMID 7772607, PMID 14702039, PMID 17974005